One subsystem of SRR9220019.asm1 (Gibbons-Lab/2021_microbiome_course_data), a genome-scale metabolic model of an organism or community that the file does not name: 57 reactions and 21 genes.
The model file names no subsystems; reactions are grouped by the subsystem or pathway that their identifiers have in BiGG, VMH, KEGG or MetaCyc, so a group may be only a fragment of its pathway.

- FAD + Stearoyl-CoA (n-C18:0CoA) <=> FADH2 + Trans-Octadec-2-enoyl-CoA in the cytosol. Acyl-CoA dehydrogenase (octadecanoyl-CoA), encoded by k141_84_66 or k141_98_6.
- Octadecenoyl-CoA (n-C18:1CoA) <=> Trans-Octadec-2-enoyl-CoA in the cytosol. 3-cis-2-trans-enoyl-CoA isomerase (EC 5.3.3.8), encoded by k141_53_5 or k141_75_15 or k141_84_63.
- (S)-3-Hydroxyoctadecanoyl-CoA <=> H2O + Trans-Octadec-2-enoyl-CoA in the cytosol. 3-hydroxyacyl-CoA dehydratase (3-hydroxyoctadecanoyl-CoA) (EC 4.2.1.134, 4.2.1.17), encoded by k141_53_5 or k141_75_15 or k141_75_90 or k141_84_63.
- Tetradecenoyl-CoA (n-C14:1CoA) <=> Trans-Tetradec-2-enoyl-CoA in the cytosol. 3-cis-2-trans-enoyl-CoA isomerase (EC 5.3.3.8), encoded by k141_53_5 or k141_75_15 or k141_84_63.
- FAD + Tetradecanoyl-CoA (n-C14:0CoA) <=> FADH2 + Trans-Tetradec-2-enoyl-CoA in the cytosol. Acyl-CoA dehydrogenase (tetradecanoyl-CoA) (EC 1.3.3.6, 1.3.8.7, 1.3.8.8, 1.3.8.9, 1.3.99.-, 1.3.99.3), encoded by k141_84_66 or k141_98_6.
- (S)-3-Hydroxytetradecanoyl-CoA <=> H2O + Trans-Tetradec-2-enoyl-CoA in the cytosol. 3-hydroxyacyl-CoA dehydratase (3-hydroxytetradecanoyl-CoA) (EC 4.2.1.17, 4.2.1.74), encoded by k141_53_5 or k141_75_15 or k141_75_90 or k141_76_235 or k141_84_63.
- Hexadecenoyl-CoA (n-C16:1CoA) <=> Trans-Hexadec-2-enoyl-CoA in the cytosol. 3-cis-2-trans-enoyl-CoA isomerase (EC 5.3.3.8), encoded by k141_53_5 or k141_75_15 or k141_84_63.
- FAD + Palmitoyl-CoA (n-C16:0CoA) <=> FADH2 + Trans-Hexadec-2-enoyl-CoA in the cytosol. Acyl-CoA dehydrogenase (hexadecanoyl-CoA) (EC 1.3.3.6, 1.3.8.7, 1.3.8.8, 1.3.8.9, 1.3.99.-, 1.3.99.3), encoded by k141_84_66 or k141_98_6.
- (S)-3-Hydroxyhexadecanoyl-CoA <=> H2O + Trans-Hexadec-2-enoyl-CoA in the cytosol. 3-hydroxyacyl-CoA dehydratase (3-hydroxyhexadecanoyl-CoA) (EC 4.2.1.17, 4.2.1.74), encoded by k141_53_5 or k141_75_15 or k141_75_90 or k141_76_235 or k141_84_63.
- 3-Oxododecanoyl-CoA + CoA => Acetyl-CoA + Decanoyl-CoA (n-C10:0CoA) in the cytosol. 3-ketoacyl-CoA thiolase, encoded by k141_53_6 or k141_75_91 or k141_95_28.
- 2 Acetyl-CoA <=> Acetoacetyl-CoA + CoA in the cytosol. Acetyl-CoA C-acetyltransferase (EC 2.3.1.9), encoded by k141_53_6 or k141_75_91 or k141_76_326 or k141_95_28.
- Acetoacetyl-CoA + H+ + NADH <=> (S)-3-Hydroxybutanoyl-CoA + NAD+ in the cytosol. 3-hydroxyacyl-CoA dehydrogenase (acetoacetyl-CoA) (EC 1.1.1.35), encoded by k141_48_16 or k141_53_5 or k141_75_90.
- (S)-3-Hydroxybutanoyl-CoA <=> Crotonoyl-CoA + H2O in the cytosol. 3-hydroxyacyl-CoA dehydratase (3-hydroxybutanoyl-CoA) (EC 4.2.1.150, 4.2.1.17, 4.2.1.55), encoded by k141_53_5 or k141_75_15 or k141_75_90 or k141_84_63.
- Crotonoyl-CoA + FADH2 => Butanoyl-CoA + FAD in the cytosol. Acyl-CoA dehydrogenase (butanoyl-CoA), encoded by k141_37_271 or k141_37_275.
- Acetyl-CoA + Butanoyl-CoA <=> 3-Oxohexanoyl-CoA + CoA in the cytosol. Acetyl-CoA C-acyltransferase (butanoyl-CoA) (r) (EC 2.3.1.16, 2.3.1.9), encoded by k141_53_6 or k141_75_91 or k141_76_326 or k141_95_28.
- 3-Oxohexanoyl-CoA + CoA => Acetyl-CoA + Butanoyl-CoA in the cytosol. 3-ketoacyl-CoA thiolase, encoded by k141_53_6 or k141_75_91 or k141_95_28.
- Acetyl-CoA + Hexanoyl-CoA (n-C6:0CoA) <=> 3-Oxooctanoyl-CoA + CoA in the cytosol. Acetyl-CoA C-acyltransferase (hexanoyl-CoA) (r) (EC 2.3.1.9), encoded by k141_53_6 or k141_75_91 or k141_76_326 or k141_95_28.
- 3-Oxooctanoyl-CoA + CoA => Acetyl-CoA + Hexanoyl-CoA (n-C6:0CoA) in the cytosol. 3-ketoacyl-CoA thiolase, encoded by k141_53_6 or k141_75_91 or k141_95_28.
- Acetyl-CoA + Octanoyl-CoA (n-C8:0CoA) <=> 3-Oxodecanoyl-CoA + CoA in the cytosol. Acetyl-CoA C-acyltransferase (octanoyl-CoA) (r) (EC 2.3.1.16, 2.3.1.9), encoded by k141_53_6 or k141_75_91 or k141_76_326 or k141_95_28.
- 3-Oxodecanoyl-CoA + CoA => Acetyl-CoA + Octanoyl-CoA (n-C8:0CoA) in the cytosol. 3-ketoacyl-CoA thiolase, encoded by k141_53_6 or k141_75_91 or k141_95_28.
- Acetyl-CoA + Decanoyl-CoA (n-C10:0CoA) <=> 3-Oxododecanoyl-CoA + CoA in the cytosol. Acetyl-CoA C-acyltransferase (decanoyl-CoA) (r) (EC 2.3.1.9), encoded by k141_53_6 or k141_75_91 or k141_76_326 or k141_95_28.
- 3-Oxododecanoyl-CoA + H+ + NADH <=> (S)-3-Hydroxydodecanoyl-CoA + NAD+ in the cytosol. 3-hydroxyacyl-CoA dehydrogenase (3-oxododecanoyl-CoA) (EC 1.1.1.211, 1.1.1.35), encoded by k141_53_5 or k141_75_90.
- (S)-3-Hydroxydodecanoyl-CoA <=> Trans-Dodec-2-enoyl-CoA + H2O in the cytosol. 3-hydroxyacyl-CoA dehydratase (3-hydroxydodecanoyl-CoA) (EC 4.2.1.17, 4.2.1.74), encoded by k141_53_5 or k141_75_15 or k141_75_90 or k141_84_63.
- Dodecanoyl-CoA (n-C12:0CoA) + FAD <=> Trans-Dodec-2-enoyl-CoA + FADH2 in the cytosol. Acyl-CoA dehydrogenase (dodecanoyl-CoA) (EC 1.3.3.6, 1.3.8.7, 1.3.8.8, 1.3.99.-, 1.3.99.3), encoded by k141_84_66 or k141_98_6.
- (S)-3-Hydroxydodecanoyl-CoA + NAD+ => 3-Oxododecanoyl-CoA + H+ + NADH in the cytosol. 3-hydroxyacyl-CoA dehydrogenase (3-oxododecanoyl-CoA) (EC 1.1.1.211, 1.1.1.35), encoded by k141_53_5 or k141_75_90.
- Acetyl-CoA + Dodecanoyl-CoA (n-C12:0CoA) <=> 3-Oxotetradecanoyl-CoA + CoA in the cytosol. Acetyl-CoA C-acyltransferase (dodecanoyl-CoA) (r) (EC 2.3.1.16, 2.3.1.9), encoded by k141_53_6 or k141_75_91 or k141_76_326 or k141_95_28.
- 3-Oxotetradecanoyl-CoA + CoA => Acetyl-CoA + Dodecanoyl-CoA (n-C12:0CoA) in the cytosol. 3-ketoacyl-CoA thiolase, encoded by k141_53_6 or k141_75_91 or k141_95_28.
- Acetyl-CoA + Tetradecanoyl-CoA (n-C14:0CoA) <=> 3-Oxohexadecanoyl-CoA + CoA in the cytosol. Acetyl-CoA C-acyltransferase (tetradecanoyl-CoA) (r) (EC 2.3.1.155, 2.3.1.16, 2.3.1.9), encoded by k141_53_6 or k141_75_91 or k141_76_326 or k141_95_28.
- 3-Oxohexadecanoyl-CoA + CoA => Acetyl-CoA + Tetradecanoyl-CoA (n-C14:0CoA) in the cytosol. 3-ketoacyl-CoA thiolase, encoded by k141_53_6 or k141_75_91 or k141_95_28.
- 3-Oxooctadecanoyl-CoA + CoA <=> Acetyl-CoA + Palmitoyl-CoA (n-C16:0CoA) in the cytosol. Acetyl-CoA acyltransferase (hexadecanoyl-CoA), (r), encoded by k141_53_6 or k141_75_91 or k141_76_326 or k141_95_28.
- Acetyl-CoA + ATP + Bicarbonate => ADP + H+ + Malonyl CoA + Phosphate in the cytosol. Acetyl-CoA carboxylase (EC 6.4.1.2), encoded by k141_112_18 or k141_112_19 or k141_75_66 or k141_84_207 or (k141_112_18 and k141_112_19) or (k141_112_18 and k141_75_66) or (k141_112_18 and k141_84_207) or (k141_112_18 and k141_112_19 and k141_75_66 and k141_84_207).
- Acyl carrier protein + Malonyl CoA <=> CoA + Malonyl-[acyl-carrier protein] in the cytosol. Malonyl-CoA-ACP transacylase (EC 2.3.1.-, 2.3.1.0, 2.3.1.39, 2.3.1.85, 2.3.1.86), encoded by k141_54_58 or (k141_54_56 and k141_54_58).
- Acetyl-CoA + Oxalate <=> Acetate + Oxalyl-CoA in the cytosol. Acetyl-CoA:oxalate CoA-transferase, encoded by k141_75_107.
- Acetyl-CoA + Propanoyl-CoA <=> 3-Ocopentanoyl-CoA + CoA in the cytosol. Acetyl-CoA C-acyltransferase (3-oxovaleryl-CoA), encoded by k141_53_6 or k141_76_326 or k141_95_28.
- 3-Ocopentanoyl-CoA + H+ + NADH <=> 3-Hydroxypentoyl-CoA + NAD+ in the cytosol. 3-hydroxyacyl-CoA dehydrogenase (3-hydroxyacyl-CoA dehydrogenase (3-oxovaleryl-CoA)), encoded by k141_53_5.
- 3-Hydroxypentoyl-CoA <=> H2O + Pent-2-enoyl-CoA in the cytosol. 3-hydroxyacyl-CoA dehydratase (3-hydroxypentanoyl-CoA), encoded by k141_53_5 or k141_75_15 or k141_84_63.
- 3-Oxohexadecanoyl-CoA + H+ + NADH <=> (S)-3-Hydroxyhexadecanoyl-CoA + NAD+ in the cytosol. 3-hydroxyacyl-CoA dehydrogenase (3-oxohexadecanoyl-CoA) (EC 1.1.1.211, 1.1.1.35), encoded by k141_53_5 or k141_75_90.
- (S)-3-Hydroxyhexadecanoyl-CoA + NAD+ => 3-Oxohexadecanoyl-CoA + H+ + NADH in the cytosol. 3-hydroxyacyl-CoA dehydrogenase (3-oxohexadecanoyl-CoA) (EC 1.1.1.211, 1.1.1.35), encoded by k141_53_5 or k141_75_90.
- 3-Oxotetradecanoyl-CoA + H+ + NADH <=> (S)-3-Hydroxytetradecanoyl-CoA + NAD+ in the cytosol. 3-hydroxyacyl-CoA dehydrogenase (3-oxotetradecanoyl-CoA) (EC 1.1.1.211, 1.1.1.35), encoded by k141_53_5 or k141_75_90.
- (S)-3-Hydroxytetradecanoyl-CoA + NAD+ => 3-Oxotetradecanoyl-CoA + H+ + NADH in the cytosol. 3-hydroxyacyl-CoA dehydrogenase (3-oxotetradecanoyl-CoA) (EC 1.1.1.211, 1.1.1.35), encoded by k141_53_5 or k141_75_90.
- FAD + Octanoyl-CoA (n-C8:0CoA) <=> FADH2 + Trans-Oct-2-enoyl-CoA in the cytosol. Acyl-CoA dehydrogenase (octanoyl-CoA) (EC 1.3.3.6, 1.3.8.7, 1.3.8.8, 1.3.99.-, 1.3.99.3), encoded by k141_84_66 or k141_98_6.
- (S)-3-Hydroxyoctanoyl-CoA <=> H2O + Trans-Oct-2-enoyl-CoA in the cytosol. 3-hydroxyacyl-CoA dehydratase (3-hydroxyoctanoyl-CoA) (EC 4.2.1.17, 4.2.1.74), encoded by k141_53_5 or k141_75_15 or k141_75_90 or k141_76_235 or k141_84_63.
- 3-Oxodecanoyl-CoA + H+ + NADH <=> (S)-3-Hydroxydecanoyl-CoA + NAD+ in the cytosol. 3-hydroxyacyl-CoA dehydrogenase (3-oxodecanoyl-CoA) (EC 1.1.1.211, 1.1.1.35), encoded by k141_53_5 or k141_75_90.
- (S)-3-Hydroxydecanoyl-CoA <=> Trans-Dec-2-enoyl-CoA + H2O in the cytosol. 3-hydroxyacyl-CoA dehydratase (3-hydroxydecanoyl-CoA) (EC 4.2.1.17, 4.2.1.74), encoded by k141_53_5 or k141_75_15 or k141_75_90 or k141_76_235 or k141_84_63.
- Decanoyl-CoA (n-C10:0CoA) + FAD <=> Trans-Dec-2-enoyl-CoA + FADH2 in the cytosol. Acyl-CoA dehydrogenase (decanoyl-CoA) (EC 1.3.99.3), encoded by k141_84_66 or k141_98_6.
- (S)-3-Hydroxydecanoyl-CoA + NAD+ => 3-Oxodecanoyl-CoA + H+ + NADH in the cytosol. 3-hydroxyacyl-CoA dehydrogenase (3-oxodecanoyl-CoA) (EC 1.1.1.211, 1.1.1.35), encoded by k141_53_5 or k141_75_90.
- FAD + Hexanoyl-CoA (n-C6:0CoA) <=> FADH2 + Trans-Hex-2-enoyl-CoA in the cytosol. Acyl-CoA dehydrogenase (hexanoyl-CoA) (EC 1.3.99.3), encoded by k141_84_66 or k141_98_6.
- (S)-3-Hydroxyhexanoyl-CoA <=> H2O + Trans-Hex-2-enoyl-CoA in the cytosol. 3-hydroxyacyl-CoA dehydratase (3-hydroxyhexanoyl-CoA) (EC 4.2.1.17, 4.2.1.74), encoded by k141_53_5 or k141_75_15 or k141_75_90 or k141_76_235 or k141_84_63.
- 3-Oxooctanoyl-CoA + H+ + NADH <=> (S)-3-Hydroxyoctanoyl-CoA + NAD+ in the cytosol. 3-hydroxyacyl-CoA dehydrogenase (3-oxooctanoyl-CoA) (EC 1.1.1.211, 1.1.1.35), encoded by k141_53_5 or k141_75_90.
- (S)-3-Hydroxyoctanoyl-CoA + NAD+ => 3-Oxooctanoyl-CoA + H+ + NADH in the cytosol. 3-hydroxyacyl-CoA dehydrogenase (3-oxooctanoyl-CoA) (EC 1.1.1.211, 1.1.1.35), encoded by k141_53_5 or k141_75_90.
- Butanoyl-CoA + FAD => Crotonoyl-CoA + FADH2 in the cytosol. Acyl-CoA dehydrogenase (butanoyl-CoA) (EC 1.3.3.6, 1.3.8.1, 1.3.8.7, 1.3.99.-, 1.3.99.3), encoded by k141_84_66 or k141_98_6.
- 3-Oxohexanoyl-CoA + H+ + NADH <=> (S)-3-Hydroxyhexanoyl-CoA + NAD+ in the cytosol. 3-hydroxyacyl-CoA dehydrogenase (3-oxohexanoyl-CoA) (EC 1.1.1.211, 1.1.1.35), encoded by k141_53_5 or k141_75_90.
- (S)-3-Hydroxyhexanoyl-CoA + NAD+ => 3-Oxohexanoyl-CoA + H+ + NADH in the cytosol. 3-hydroxyacyl-CoA dehydrogenase (3-oxohexanoyl-CoA) (EC 1.1.1.211, 1.1.1.35), encoded by k141_53_5 or k141_75_90.
- (S)-3-Hydroxybutanoyl-CoA + NAD+ => Acetoacetyl-CoA + H+ + NADH in the cytosol. 3-hydroxyacyl-CoA dehydrogenase (acetoacetyl-CoA) (EC 1.1.1.35), encoded by k141_53_5 or k141_75_90.
- Acetoacetyl-CoA + CoA => 2 Acetyl-CoA in the cytosol. 3-ketoacyl-CoA thiolase (EC 2.3.1.9), encoded by k141_53_6 or k141_75_91 or k141_95_28.
- 3-Oxooctadecanoyl-CoA + H+ + NADH <=> (S)-3-Hydroxyoctadecanoyl-CoA + NAD+ in the cytosol. 3-hydroxyacyl-CoA dehydrogenase (3-oxooctadecanoyl-CoA), peroxisomal (EC 1.1.1.35), encoded by k141_53_5 or k141_75_90.
- (S)-3-Hydroxyoctadecanoyl-CoA + NAD+ => 3-Oxooctadecanoyl-CoA + H+ + NADH in the cytosol. 3-hydroxyacyl-CoA dehydrogenase (3-oxooctadecanoyl-CoA) (EC 1.1.1.35), encoded by k141_53_5 or k141_75_90 or k141_84_63.

Subsystem: Membrane Lipid Metabolism